Carbon fixation pathways in prokaryotes in Ilumatobacter coccineum YM16-304
Subsystem of Path2Models BMID000000142181, a genome-scale metabolic model of Ilumatobacter coccineum YM16-304. It holds 31 reactions and 68 genes.
The model assigns no subsystems; reactions are grouped by the KEGG pathway of their KEGG reaction, so a group may be only a fragment of its pathway. Arrows are two-way because the pipeline did not curate directions.

- ADP + phosphate + succinyl-CoA(5-) <-> CoA + succinate(2-) + ATP in the intracellular. Succinate:CoA ligase (ADP-forming) (EC 6.2.1.4, 6.2.1.5), encoded by YM304_36090 or YM304_36100.
- H(+) + succinate(2-) + FAD <-> H(+) + FADH2 + fumarate(2-) in the intracellular. Succinate:(acceptor) oxidoreductase (EC 1.3.5.1, 1.3.99.1), encoded by YM304_07470 or YM304_07480 or YM304_07490.
- H2O + fumarate(2-) <-> (S)-malate in the intracellular. (S)-malate hydro-lyase (fumarate-forming) (EC 4.2.1.2), encoded by YM304_06050 or YM304_13930.
- H(+) + NADH(2-) + oxaloacetate <-> NAD(+) + (S)-malate in the intracellular. (S)-malate:NAD+ oxidoreductase (EC 1.1.1.299, 1.1.1.37, 1.1.1.38), encoded by YM304_07280.
- succinyl-CoA(5-) + (S)-malate <-> (S)-malyl-CoA + succinate(2-) in the intracellular. succinyl-CoA:malate CoA-transferase (EC 2.8.3.-), encoded by YM304_36090 or YM304_36100.
- acetyl-CoA(4-) + glyoxylate <-> (S)-malyl-CoA in the intracellular. (3S)-3-carboxy-3-hydroxypropanoyl-CoA glyoxylate-lyase (acetyl-CoA-forming) (EC 4.1.3.24), encoded by YM304_14270.
- H(+) + NADH(2-) + acetoacetyl-CoA(4-) <-> (S)-3-hydroxybutanoyl-CoA(4-) + NAD(+) in the intracellular. (S)-3-Hydroxybutanoyl-CoA:NAD+ oxidoreductase (EC 1.1.1.157, 1.1.1.211, 1.1.1.35), encoded by YM304_38840 or YM304_30610 or YM304_38120.
- H2O + crotonoyl-CoA(4-) <-> (S)-3-hydroxybutanoyl-CoA(4-) in the intracellular. (S)-3-Hydroxybutanoyl-CoA hydro-lyase (EC 4.2.1.-, 4.2.1.116, 4.2.1.17, 4.2.1.55), encoded by YM304_00960 or YM304_09570 or YM304_11240 or YM304_12250 or YM304_17110 or YM304_22660 or YM304_30720 or YM304_33510 or YM304_36910.
- H(+) + NADH(2-) + (6R)-5,10-methylenetetrahydrofolate <-> 5-methyltetrahydrofolate(2-) + NAD(+) in the intracellular. 5-methyltetrahydrofolate:NAD+ oxidoreductase (EC 1.5.1.20), encoded by YM304_07250.
- H2O + cis-aconitate(3-) <-> isocitrate(3-) in the intracellular. isocitrate hydro-lyase (cis-aconitate-forming) (EC 4.2.1.3), encoded by YM304_24390.
- CO(2) + 2-oxoglutarate + NADPH <-> NADP(+) + isocitrate(3-) in the intracellular. Isocitrate:NADP+ oxidoreductase (decarboxylating) (EC 1.1.1.42), encoded by YM304_21210.
- H(+) + malonyl-CoA(5-) + NADPH <-> CoA + 3-oxopropanoate + NADP(+) in the intracellular. 3-oxopropanoate:NADP+ oxidoreductase (CoA-malonylating) (EC 1.2.1.-, 1.2.1.18, 1.2.1.75), encoded by YM304_14040.
- (6R)-5,10-methylenetetrahydrofolate + NADP(+) <-> (6R)-5,10-methenyltetrahydrofolate + NADPH in the intracellular. 5,10-methylenetetrahydrofolate:NADP+ oxidoreductase (EC 1.5.1.5), encoded by YM304_33540.
- H2O + (6R)-5,10-methenyltetrahydrofolate <-> H(+) + 10-formyltetrahydrofolate(2-) in the intracellular. 5,10-Methenyltetrahydrofolate 5-hydrolase (decyclizing) (EC 3.5.4.9, 6.3.4.3), encoded by YM304_33540.
- ATP + formate + (6S)-5,6,7,8-tetrahydrofolate <-> 10-formyltetrahydrofolate(2-) + ADP + phosphate in the intracellular. Formate:tetrahydrofolate ligase (ADP-forming) (EC 3.5.4.9, 6.3.4.3), encoded by YM304_36620 or YM304_07240 or YM304_23660.
- formate + NADP(+) <-> CO(2) + NADPH in the intracellular. formate:NADP+ oxidoreductase (EC 1.2.1.2, 1.2.1.43), encoded by YM304_30950.
- 2 H(+) + CO(2) + 2 reduced ferredoxin + succinyl-CoA(5-) <-> CoA + 2 oxidized ferredoxin + 2-oxoglutarate in the intracellular. 2-oxoglutarate:ferredoxin oxidoreductase (decarboxylating) (EC 1.2.7.3), encoded by YM304_26890 or YM304_26900 or YM304_23290 or YM304_28810 or YM304_29650 or YM304_29660.
- CO(2) + reduced ferredoxin <-> oxidized ferredoxin + H2O + carbon monoxide(1+) in the intracellular. carbon-monoxide,water:ferredoxin oxidoreductase (EC 1.2.7.4), encoded by YM304_25330 or YM304_33300 or YM304_33320.
- H(+) + CO(2) + reduced ferredoxin + acetyl-CoA(4-) <-> CoA + oxidized ferredoxin + pyruvate in the intracellular. pyruvate:ferredoxin 2-oxidoreductase (CoA-acetylating) (EC 1.2.7.-, 1.2.7.1), encoded by YM304_02850 or YM304_08490 or YM304_08510 or YM304_08520 or YM304_28810 or YM304_29660 or YM304_29840.
- pyruvate + ATP + phosphate <-> H(+) + diphosphate(3-) + AMP + phosphoenolpyruvate in the intracellular. ATP:pyruvate,phosphate phosphotransferase (EC 2.7.9.1), encoded by YM304_22750.
- H(+) + oxaloacetate + phosphate <-> CO(2) + H2O + phosphoenolpyruvate in the intracellular. phosphate:oxaloacetate carboxy-lyase (adding phosphate;phosphoenolpyruvate-forming) (EC 4.1.1.31), encoded by YM304_18890 or YM304_18480.
- H2O + pyruvate + ATP <-> 2 H(+) + AMP + phosphoenolpyruvate + phosphate in the intracellular. ATP:pyruvate,water phosphotransferase (EC 2.7.9.2), encoded by YM304_06770 or YM304_17140 or YM304_23490 or YM304_28690 or YM304_20190.
- diphosphate(3-) + AMP + acetyl-CoA(4-) <-> CoA + acetate + ATP in the intracellular. Acetate:CoA ligase (AMP-forming) (EC 6.2.1.1), encoded by YM304_17010 or YM304_35460.
- acetyl-CoA(4-) + pyruvate <-> (3S)-citramalyl-CoA(5-) in the intracellular. (3S)-citramalyl-CoA pyruvate-lyase (acetyl-CoA-forming) (EC 4.1.3.22, 4.1.3.24, 4.1.3.25), encoded by YM304_14270.
- H2O + cis-aconitate(3-) <-> citrate in the intracellular. citrate hydro-lyase (cis-aconitate-forming) (EC 4.2.1.3, 4.2.1.4), encoded by YM304_24390.
- CoA + citrate + ATP <-> acetyl-CoA(4-) + oxaloacetate + ADP + phosphate in the intracellular. acetyl-CoA:oxaloacetate C-acetyltransferase [(pro-S)-carboxymethyl-forming, ADP-phosphorylating] (EC 2.3.3.8, 4.1.3.6), encoded by YM304_21230 or YM304_33840 or YM304_14280.
- CoA + acetoacetyl-CoA(4-) <-> 2 acetyl-CoA(4-) in the intracellular. Acetyl-CoA:acetyl-CoA C-acetyltransferase (EC 2.3.1.16, 2.3.1.9), encoded by YM304_01800 or YM304_10530 or YM304_12210 or YM304_13480 or YM304_15410 or YM304_32270 or YM304_37130.
- H(+) + malonyl-CoA(5-) + ADP + phosphate <-> acetyl-CoA(4-) + ATP + bicarbonate in the intracellular. Acetyl-CoA:carbon-dioxide ligase (ADP-forming) (EC 6.4.1.2), encoded by YM304_28760.
- succinyl-CoA(5-) <-> (R)-methylmalonyl-CoA(5-) in the intracellular. (R)-Methylmalonyl-CoA CoA-carbonylmutase (EC 5.4.99.2), encoded by YM304_16690 or YM304_28970 or YM304_36110.
- H2O + acryloyl-CoA(4-) <-> 3-hydroxypropanoyl-CoA(4-) in the intracellular. 3-Hydroxypropionyl-CoA hydro-lyase (EC 4.2.1.116, 4.2.1.17), encoded by YM304_00960 or YM304_09570 or YM304_11240 or YM304_12250 or YM304_17110 or YM304_22660 or YM304_30720 or YM304_33510 or YM304_36910.
- glyoxylate + propionyl-CoA(4-) <-> (2R,3S)-β-methylmalyl-CoA in the intracellular. L-erythro-3-Methylmalyl-CoA glyoxylate-lyase (propanoyl-CoA-forming) (EC 4.1.3.24), encoded by YM304_14270.

Genes: YM304_17010, YM304_35460, YM304_26890, YM304_26900, YM304_23290, YM304_28810, YM304_29650, YM304_29660, YM304_36090, YM304_36100, YM304_06050, YM304_13930, YM304_24390, YM304_07280, YM304_38840, YM304_30610, YM304_38120, YM304_00960, YM304_09570, YM304_11240, YM304_12250, YM304_17110, YM304_22660, YM304_30720, YM304_33510, YM304_36910, YM304_01800, YM304_10530, YM304_12210, YM304_13480, YM304_15410, YM304_32270, YM304_37130, YM304_16690, YM304_28970, YM304_36110, YM304_21210, YM304_18890, YM304_18480, YM304_22750, YM304_06770, YM304_17140, YM304_23490, YM304_28690, YM304_20190, YM304_14270, YM304_14040, YM304_07470, YM304_07480, YM304_07490, YM304_07250, YM304_33540, YM304_36620, YM304_07240, YM304_23660, YM304_25330, YM304_33300, YM304_33320, YM304_28760, YM304_02850, YM304_08490, YM304_08510, YM304_08520, YM304_29840, YM304_21230, YM304_33840, YM304_14280, YM304_30950